Sulfur metabolism - Proteus sp. NMG38-2
KEGG pathway pron00920
Organism: Proteus sp. NMG38-2 (Prokaryotes > Bacteria > Enterobacteria > Proteus)
Genes are placed on KEGG's reference pathway by orthology. The organism may not use every step.
Only part of this genome's gene assignments is listed here.
Class: Metabolism > Energy metabolism

Assimilatory sulfate reduction, sulfate => H2S (module M00176, complete in this genome)
1. Sulfate <=> Adenylyl sulfate. ATP + Sulfate <=> Diphosphate + Adenylyl sulfate (R00529, EC 2.7.7.4). Catalysed by sulfate adenylyltransferase subunit 1: cysN (LG402_16800); sulfate adenylyltransferase subunit 2: cysD (LG402_16805).
2. Adenylyl sulfate => 3'-Phosphoadenylyl sulfate. ATP + Adenylyl sulfate <=> ADP + 3'-Phosphoadenylyl sulfate (R00509, EC 2.7.1.25). Catalysed by adenylylsulfate kinase: cysC (LG402_16795).
3. 3'-Phosphoadenylyl sulfate => Sulfite. Reaction R02021.
4. Sulfite <=> Hydrogen sulfide. Hydrogen sulfide + 3 NADP+ + 3 H2O <=> Sulfite + 3 NADPH + 3 H+ (R00858, EC 1.8.1.2). Catalysed by sulfite reductase (NADPH) flavoprotein alpha-component: cysJ (LG402_16825); sulfite reductase (NADPH) hemoprotein beta-component: cysI (LG402_16820).

Cysteine biosynthesis, serine => cysteine (module M00021, complete in this genome)
1. L-Serine => O-Acetyl-L-serine. L-Serine + Acetyl-CoA <=> O-Acetyl-L-serine + CoA (R00586, EC 2.3.1.30). Catalysed by serine O-acetyltransferase: cysE (LG402_00240).
2. O-Acetyl-L-serine + Hydrogen sulfide => L-Cysteine. O-Acetyl-L-serine + Hydrogen sulfide <=> L-Cysteine + Acetate (R00897, EC 2.5.1.47). Catalysed by cysteine synthase: cysK (LG402_13735).

Further reactions
3'-Phosphoadenylyl sulfate => Adenylyl sulfate. 3'-Phosphoadenylyl sulfate + H2O <=> Adenylyl sulfate + Orthophosphate (R00508, EC 3.1.3.7). Catalysed by 3'(2'), 5'-bisphosphate nucleotidase: cysQ (LG402_01350).
O-Succinyl-L-homoserine + Hydrogen sulfide => Succinate + L-Homocysteine. O-Succinyl-L-homoserine + Hydrogen sulfide <=> L-Homocysteine + Succinate (R01288, EC 2.5.1.48). Catalysed by cystathionine gamma-synthase: metB (LG402_00450).
Dimethyl sulfoxide => Dimethyl sulfide. Dimethyl sulfide + Menaquinone + H2O <=> Dimethyl sulfoxide + Menaquinol (R09501, EC 1.8.5.3). Catalysed by anaerobic dimethyl sulfoxide reductase subunit B: dmsB (LG402_10265), dmsB (LG402_13010).
Thiosulfate => Sulfite. Thiosulfate + Cyanide ion <=> Sulfite + Thiocyanate (R01931, EC 2.8.1.1). Catalysed by thiosulfate/3-mercaptopyruvate sulfurtransferase: sseA (LG402_05965); thiosulfate sulfurtransferase: glpE (LG402_19575).
Thiosulfate <=> Hydrogen sulfide + Sulfite. Thiosulfate + Menaquinol <=> Sulfite + Hydrogen sulfide + Menaquinone (R10149, EC 1.8.5.5). Catalysed by thiosulfate reductase / polysulfide reductase chain A: phsA (LG402_13615); thiosulfate reductase cytochrome b subunit: LG402_03450.
Tetrathionate => Thiosulfate. Tetrathionate + 2 e- <=> 2 Thiosulfate (R10150). Catalysed by tetrathionate reductase subunit A: ttrA (LG402_12875); tetrathionate reductase subunit C: ttrC (LG402_12880).
L-Homoserine => O-Succinyl-L-homoserine. Succinyl-CoA + L-Homoserine <=> CoA + O-Succinyl-L-homoserine (R01777, EC 2.3.1.46). Catalysed by homoserine O-succinyltransferase/O-acetyltransferase: metA (LG402_18820).

Other genes on the map
cysT (LG402_13770): sulfate/thiosulfate transport system permease protein [K02046]
cysP (LG402_13775): sulfate/thiosulfate transport system substrate-binding protein [K02048]

Modules complete in this genome
Cysteine biosynthesis, serine => cysteine (M00021)
Assimilatory sulfate reduction, sulfate => H2S (M00176)
